One subsystem of output_pathwaytools_CFT073 (PaulineGHG/aucomana), a genome-scale metabolic model of an organism or community that the file does not name: 3 reactions and 4 genes.

- D-ribulose 5-phosphate <=> D-xylulose 5-phosphate in the cytosol. Ribulose-phosphate 3-epimerase, encoded by c4156.
- D-sedoheptulose 7-phosphate + D-glyceraldehyde 3-phosphate <=> D-ribose 5-phosphate + D-xylulose 5-phosphate in the cytosol. Transketolase 1, encoded by (c4759) or (c3520) or (c2990).
- D-erythrose 4-phosphate + D-xylulose 5-phosphate <=> β-D-fructofuranose 6-phosphate + D-glyceraldehyde 3-phosphate in the cytosol. Transketolase 1, encoded by (c4759) or (c3520) or (c2990).

Subsystem: pentose phosphate pathway (partial)